Primary amine metabolism in Escherichia coli 10 0833
Subsystem of AGORA2 Escherichia coli 10 0833, a genome-scale metabolic model of Escherichia coli 10 0833, version 2.01. It holds 3 reactions and 4 genes.

- p-Hydroxyphenylethanolamine <-> (4-hydroxyphenyl)acetaldehyde + Ammonium in the cytosol. Octopamine hydro-lyase (deaminating), encoded by BD51_RS10825 or WP_000174589.1.
- FAD + H2O + trimethylamine -> FADH2 + H+ + Trimethylamine N-oxide in the cytosol. NADH:trimethylamine-N-oxide oxidoreductase, irreversible, encoded by BD51_RS18875 or BD51_RS13600.
- 2 H+ + NADH + Trimethylamine N-oxide -> H2O + NAD+ + trimethylamine in the cytosol. NADH:trimethylamine-N-oxide oxidorductase, irreversible, encoded by BD51_RS13600 or BD51_RS18875.

Genes: BD51_RS18875, BD51_RS13600, BD51_RS10825, WP_000174589.1